One subsystem of ViNE (diCenzo-GC/ViNE_Reconstruction), a genome-scale metabolic model of an organism or community that the file does not name: 4 reactions and 2 genes.

reaction | equation | compartment | EC | gene rule | PMID
RXN-4761 | Leave_UDP-GLUCOSE + Leave_FORMONONETIN[C] => Leave_PROTON[C] + Leave_UDP[C] + Leave_ONONIN[C] | C | - | Leave_MtrunA17Chr8g0377921 | -
RXN-4764 | Leave_WATER[C] + Leave_ONONIN[C] => Leave_GLC[C] + Leave_FORMONONETIN[C] | C | - | - | -
RXN-4761 | Root_UDP-GLUCOSE + Root_FORMONONETIN[C] => Root_PROTON[C] + Root_UDP[C] + Root_ONONIN[C] | C | - | Root_MtrunA17Chr8g0377921 | -
RXN-4764 | Root_WATER[C] + Root_ONONIN[C] => Root_GLC[C] + Root_FORMONONETIN[C] | C | - | - | -

Genes: Leave_MtrunA17Chr8g0377921, Root_MtrunA17Chr8g0377921

Subsystem: formononetin conjugates interconversion